Purine synthesis in Staphylococcus aureus M0415
Subsystem of AGORA2 Staphylococcus aureus M0415, a genome-scale metabolic model of Staphylococcus aureus M0415, version 2.01. It holds 11 reactions and 12 genes.

1. adenylsuccinate lyase, EC 4.3.2.2
   N6-(1,2-Dicarboxyethyl)-AMP ⇌ AMP + Fumarate  (cytosol)
   Genes: B963_RS17050

2. adenylosuccinate lyase, EC 4.3.2.2
   (S)-2-[5-Amino-1-(5-phospho-D-ribosyl)imidazole-4-carboxamido]succinate ⇌ 5-Amino-1-(5-Phospho-D-ribosyl)imidazole-4-carboxamide + Fumarate  (cytosol)
   Genes: B963_RS17050

3. Phosphoribosylaminoimidazolecarboxamide Formyltransferase, EC 2.1.2.3
   10-Formyltetrahydrofolate + 5-Amino-1-(5-Phospho-D-ribosyl)imidazole-4-carboxamide ⇌ 5-Formamido-1-(5-phospho-D-ribosyl)imidazole-4-carboxamide + 5,6,7,8-Tetrahydrofolate  (cytosol)
   Genes: 1224930.3.1643_12.peg

4. IMP Cyclohydrolase, EC 2.1.2.3, 3.5.4.10
   Water + IMP ⇌ 5-Formamido-1-(5-phospho-D-ribosyl)imidazole-4-carboxamide  (cytosol)
   Genes: 1224930.3.1643_12.peg

5. Glutamine Phosphoribosyldiphosphate Amidotransferase, EC 2.4.2.14
   L-glutamine + Water + 5-Phospho-alpha-D-ribose 1-diphosphate → L-glutamate + Diphosphate + 5-Phospho-beta-D-ribosylamine  (cytosol)
   Genes: 1224930.3.1640.peg

6. phosphoribosylglycinamide synthetase, EC 6.3.4.13
   ATP + Glycine + 5-Phospho-beta-D-ribosylamine → ADP + N1-(5-Phospho-D-ribosyl)glycinamide + proton + hydrogenphosphate  (cytosol)
   Genes: 1224930.3.1644.peg

7. phosphoribosylglycinamide formyltransferase, irreversible, EC 2.1.2.2
   10-Formyltetrahydrofolate + N1-(5-Phospho-D-ribosyl)glycinamide → N2-Formyl-N1-(5-phospho-D-ribosyl)glycinamide + proton + 5,6,7,8-Tetrahydrofolate  (cytosol)
   Genes: 1224930.3.1642_3.peg

8. Phosphoribosylformylglycinamidine Synthase, EC 6.3.5.3
   ATP + N2-Formyl-N1-(5-phospho-D-ribosyl)glycinamide + L-glutamine + Water → ADP + 2-(Formamido)-N1-(5-phospho-D-ribosyl)acetamidine + L-glutamate + proton + hydrogenphosphate  (cytosol)
   Genes: 1224930.3.1637_7.peg or 1224930.3.1638_6.peg or 1224930.3.1639_5.peg

9. phosphoribosylaminoimidazole synthase, EC 6.3.3.1
   ATP + 2-(Formamido)-N1-(5-phospho-D-ribosyl)acetamidine → ADP + 5-amino-1-(5-phospho-D-ribosyl)imidazole + 2 proton + hydrogenphosphate  (cytosol)
   Genes: 1224930.3.1641_8.peg

10. Phosphoribosylaminoimidazole carboxylase, EC 4.1.1.21
   5-amino-1-(5-phospho-D-ribosyl)imidazole + ATP + Bicarbonate → 5-amino-1-(5-phospho-D-ribosyl)imidazole-4-carboxylate + ADP + proton + hydrogenphosphate  (cytosol)
   Genes: 1224930.3.1634_22.peg or 1224930.3.1635_15.peg

11. phosphoribosylaminoimidazolesuccinocarboxamide synthase, EC 6.3.2.6
   5-amino-1-(5-phospho-D-ribosyl)imidazole-4-carboxylate + L-aspartate + ATP → (S)-2-[5-Amino-1-(5-phospho-D-ribosyl)imidazole-4-carboxamido]succinate + ADP + proton + hydrogenphosphate  (cytosol)
   Genes: 1224930.3.1636_10.peg